One subsystem of KG4_re.fbamodel (YunliEricHsieh/IMIC), a genome-scale metabolic model of an organism or community that the file does not name: 8 reactions and 11 genes.
The model file names no subsystems; reactions are grouped by the subsystem or pathway that their identifiers have in BiGG, VMH, KEGG or MetaCyc, so a group may be only a fragment of its pathway.

reaction | equation | compartment | EC | gene rule | PMID
rxn03397_c0 | S-Adenosyl-L-methionine + 2-Octaprenyl-6-methoxy-1,4-benzoquinone => S-Adenosyl-homocysteine + H+ + 2-Octaprenyl-3-methyl-6-methoxy-1,4-benzoquinone | cytosol | 2.1.1.201 | gene-HLX46_RS08545 | -
L-Tyrosine:2-oxoglutarate aminotransferase | 2-Oxoglutarate + L-Tyrosine <=> L-Glutamate + p-hydroxyphenylpyruvate | cytosol | 2.6.1.1, 2.6.1.5, 2.6.1.57, 2.6.1.9 | gene-HLX46_RS09960 or (gene-HLX46_RS11535 and gene-HLX46_RS05315 and gene-HLX46_RS13235) | -
4-Hydroxyphenylpyruvate:oxygen oxidoreductase (hydroxylating,decarboxylating) | O2 + p-hydroxyphenylpyruvate => CO2 + Homogentisate | cytosol | 1.13.11.27 | gene-HLX46_RS07640 | -
Chorismate hydroxymutase | Chorismate <=> Isochorismate | cytosol | 5.4.4.2, 5.4.99.6 | gene-HLX46_RS11145 | -
2-succinyl-5-enolpyruvyl-6-hydroxy-3-cyclohexene-1-carboxylate synthase | 2-Oxoglutarate + H+ + Isochorismate => CO2 + 2-Succinyl-5-enolpyruvyl-6-hydroxy-3-cyclohexene-1-carboxylate | cytosol | 2.2.1.9 | gene-HLX46_RS08560 | -
(1R,6R)-6-hydroxy-2-succinylcyclohexa-2,4-diene-1-carboxylate hydrolyase (2-succinylbenzoate-forming) | SHCHC => H2O + Succinylbenzoate | cytosol | 4.2.1.113 | gene-HLX46_RS08600 | -
O-Succinylbenzoate:CoA ligase (AMP-forming) | ATP + CoA + Succinylbenzoate => PPi + AMP + H+ + Succinylbenzoyl-CoA | cytosol | 6.2.1.26 | gene-HLX46_RS07575 | -
4-(2-carboxyphenyl)-4-oxobutanoyl-CoA dehydratase (cyclizing) | H+ + Succinylbenzoyl-CoA => H2O + 1,4-Dihydroxy-2-naphthoyl-CoA | cytosol | 4.1.3.36 | gene-HLX46_RS08605 | -

Subsystem: Ubiquinone and other terpenoid-quinone biosynthesis